A KEGG organism pathway
Organism: Geobacillus sp. Y412MC61 (Prokaryotes > Bacteria > Bacilli > Geobacillus)
Derived from the reference map by orthology, which does not show that the pathway is active here.

Reaction sequence 1:
(1) L-Valine <=> 3-Methyl-2-oxobutanoic acid. L-Valine + 2-Oxoglutarate <=> 3-Methyl-2-oxobutanoic acid + L-Glutamate (R01214, EC 2.6.1.42). Catalysed by branched-chain amino acid aminotransferase: GYMC61_0853.
(2) 3-Methyl-2-oxobutanoic acid => 2-Dehydropantoate. 5,10-Methylenetetrahydrofolate + 3-Methyl-2-oxobutanoic acid + H2O <=> Tetrahydrofolate + 2-Dehydropantoate (R01226, EC 2.1.2.11). Catalysed by 3-methyl-2-oxobutanoate hydroxymethyltransferase: GYMC61_0501.
(3) 2-Dehydropantoate <=> (R)-Pantoate. (R)-Pantoate + NADP+ <=> 2-Dehydropantoate + NADPH + H+ (R02472, EC 1.1.1.169). Catalysed by 2-dehydropantoate 2-reductase: GYMC61_1405, GYMC61_1881.
(4) New starting compound: L-Aspartate => beta-Alanine. L-Aspartate <=> beta-Alanine + CO2 (R00489, EC 4.1.1.11). Catalysed by aspartate 1-decarboxylase: GYMC61_0503.
(5) (R)-Pantoate + beta-Alanine => Pantothenate. ATP + (R)-Pantoate + beta-Alanine <=> AMP + Diphosphate + Pantothenate (R02473, EC 6.3.2.1). Catalysed by pantoate--beta-alanine ligase: GYMC61_0502.

Reaction sequence 2:
(1) Pantothenate => D-4'-Phosphopantothenate. ATP + Pantothenate <=> ADP + D-4'-Phosphopantothenate (R03018, EC 2.7.1.33). Catalysed by type III pantothenate kinase: GYMC61_0063.
(2) D-4'-Phosphopantothenate => (R)-4'-Phosphopantothenoyl-L-cysteine. CTP + D-4'-Phosphopantothenate + L-Cysteine <=> CMP + Diphosphate + (R)-4'-Phosphopantothenoyl-L-cysteine (R04231, EC 6.3.2.5). Catalysed by phosphopantothenoylcysteine decarboxylase / phosphopantothenate---cysteine ligase: GYMC61_1950.
(3) (R)-4'-Phosphopantothenoyl-L-cysteine => Pantetheine 4'-phosphate. (R)-4'-Phosphopantothenoyl-L-cysteine <=> Pantetheine 4'-phosphate + CO2 (R03269, EC 4.1.1.36). Catalysed by phosphopantothenoylcysteine decarboxylase / phosphopantothenate---cysteine ligase: GYMC61_1950.
(4) Pantetheine 4'-phosphate <=> Dephospho-CoA. ATP + Pantetheine 4'-phosphate <=> Diphosphate + Dephospho-CoA (R03035, EC 2.7.7.3). Catalysed by pantetheine-phosphate adenylyltransferase: GYMC61_1872.
(5) Dephospho-CoA => CoA. ATP + Dephospho-CoA <=> ADP + CoA (R00130, EC 2.7.1.24). Catalysed by dephospho-CoA kinase: GYMC61_0789.

Reaction sequence 3:
(1) Uracil <=> 5,6-Dihydrouracil. 5,6-Dihydrouracil + NAD+ <=> Uracil + NADH + H+ (R00977, EC 1.3.1.1). Catalysed by dihydropyrimidine dehydrogenase (NAD+) subunit PreT: GYMC61_2212; dihydropyrimidine dehydrogenase (NAD+) subunit PreA: GYMC61_2213.
(2) 5,6-Dihydrouracil => 3-Ureidopropionate. 5,6-Dihydrouracil + H2O <=> 3-Ureidopropionate (R02269, EC 3.5.2.2). Catalysed by dihydropyrimidinase: GYMC61_2214.
(3) 3-Ureidopropionate => beta-Alanine. 3-Ureidopropionate + H2O <=> beta-Alanine + CO2 + Ammonia (R00905, EC 3.5.1.6). Catalysed by beta-ureidopropionase: GYMC61_2211; beta-ureidopropionase / N-carbamoyl-L-amino-acid hydrolase: GYMC61_3341.
(4) New starting compound: Thymine => (R)-5,6-Dihydrothymine. (R)-5,6-Dihydrothymine + NAD+ <=> Thymine + NADH + H+ (R11026, EC 1.3.1.1). Catalysed by dihydropyrimidine dehydrogenase (NAD+) subunit PreT: GYMC61_2212; dihydropyrimidine dehydrogenase (NAD+) subunit PreA: GYMC61_2213.
(5) (R)-5,6-Dihydrothymine => (R)-3-Ureidoisobutyrate. (R)-5,6-Dihydrothymine + H2O <=> (R)-3-Ureidoisobutyrate (R03055, EC 3.5.2.2). Catalysed by dihydropyrimidinase: GYMC61_2214.
(6) (R)-3-Ureidoisobutyrate => (R)-3-Amino-2-methylpropanoate. (R)-3-Ureidoisobutyrate + H2O <=> (R)-3-Amino-2-methylpropanoate + CO2 + Ammonia (R04666, EC 3.5.1.6). Catalysed by beta-ureidopropionase: GYMC61_2211; beta-ureidopropionase / N-carbamoyl-L-amino-acid hydrolase: GYMC61_3341.

Further reactions:
- 3-Aminopropanal => beta-Alanine. 3-Aminopropanal + NAD+ + H2O <=> beta-Alanine + NADH + H+ (R00904, EC 1.2.1.3). Catalysed by aldehyde dehydrogenase (NAD+): GYMC61_1054, GYMC61_2307, GYMC61_2862.
- CoA + Apo-[acyl-carrier protein] => Acyl-carrier protein + Adenosine 3',5'-bisphosphate. CoA + Apo-[acyl-carrier protein] <=> Adenosine 3',5'-bisphosphate + Acyl-carrier protein (R01625, EC 2.7.8.7). Catalysed by holo-[acyl-carrier protein] synthase: GYMC61_1089.
- Pyruvate => (S)-2-Acetolactate. (S)-2-Acetolactate + CO2 <=> 2 Pyruvate (R00226, EC 2.2.1.6). Catalysed by acetolactate synthase I/II/III large subunit: GYMC61_0855, GYMC61_1252; acetolactate synthase I/III small subunit: GYMC61_0856.
- (S)-2-Acetolactate => (R)-2,3-Dihydroxy-3-methylbutanoate. (R)-2,3-Dihydroxy-3-methylbutanoate + NADP+ <=> (S)-2-Acetolactate + NADPH + H+ (R04439, EC 1.1.1.86). Catalysed by ketol-acid reductoisomerase: GYMC61_0858.
- (R)-2,3-Dihydroxy-3-methylbutanoate => 3-Methyl-2-oxobutanoic acid. (R)-2,3-Dihydroxy-3-methylbutanoate <=> 3-Methyl-2-oxobutanoic acid + H2O (R04441, EC 4.2.1.9). Catalysed by dihydroxy-acid dehydratase: GYMC61_2871.
- Pantetheine => Pantetheine 4'-phosphate. ATP + Pantetheine <=> ADP + Pantetheine 4'-phosphate (R02971, EC 2.7.1.33). Catalysed by type III pantothenate kinase: GYMC61_0063.
- N-((R)-Pantothenoyl)-L-cysteine => (R)-4'-Phosphopantothenoyl-L-cysteine. ATP + N-((R)-Pantothenoyl)-L-cysteine <=> ADP + (R)-4'-Phosphopantothenoyl-L-cysteine (R04391, EC 2.7.1.33). Catalysed by type III pantothenate kinase: GYMC61_0063.

Name of this pathway: Pantothenate and CoA biosynthesis - Geobacillus sp. Y412MC61
KEGG pathway gyc00770
Class: Metabolism > Metabolism of cofactors and vitamins

Modules complete in this genome:
- Valine/isoleucine biosynthesis, pyruvate => valine / 2-oxobutanoate => isoleucine (M00019)
- Pyrimidine degradation, uracil => beta-alanine, thymine => 3-aminoisobutanoate (M00046)
- Pantothenate biosynthesis, valine/L-aspartate => pantothenate (M00119)
- Coenzyme A biosynthesis, pantothenate => CoA (M00120)
